Pathway: Starch and sucrose metabolism - Tissierella sp. Yu-01
KEGG pathway tis00500
Organism: Tissierella sp. Yu-01 (Prokaryotes > Bacteria > other Bacillota > Tissierella)
Derived from the reference map by orthology, which does not show that the pathway is active here.
Class: Metabolism > Carbohydrate metabolism

Glycogen biosynthesis, glucose-1P => glycogen/starch (module M00854, complete in this genome)
1. D-Glucose 1-phosphate => UDP-glucose. UTP + D-Glucose 1-phosphate <=> Diphosphate + UDP-glucose (R00289, EC 2.7.7.9). Catalysed by UTP--glucose-1-phosphate uridylyltransferase: galU (P3962_12870).
2. UDP-glucose => Amylose. Reaction R00292. No gene is listed for this step.
3. From the substrate of step 1: D-Glucose 1-phosphate => ADP-glucose. ATP + D-Glucose 1-phosphate <=> Diphosphate + ADP-glucose (R00948, EC 2.7.7.27). Catalysed by glucose-1-phosphate adenylyltransferase: P3962_12300, glgD (P3962_12305).
4. ADP-glucose => Amylose. ADP-glucose + Amylose <=> ADP + Amylose (R02421, EC 2.4.1.21). Catalysed by starch synthase: glgA (P3962_12310).
5. Amylose <=> Starch (R02110, EC 2.4.1.18). Catalysed by 1,4-alpha-glucan branching enzyme: glgB (P3962_12295).

Glycogen degradation, glycogen => glucose-6P (module M00855, complete in this genome)
1. Starch => D-Glucose 1-phosphate. Starch + Orthophosphate <=> Amylose + D-Glucose 1-phosphate (R02111, EC 2.4.1.1). Catalysed by glycogen phosphorylase: P3962_09445; 4-alpha-glucanotransferase: malQ (P3962_09450); pullulanase: pulA (P3962_12315).
2. D-Glucose 1-phosphate <=> D-Glucose 6-phosphate (R08639, EC 5.4.2.2). Catalysed by phosphoglucomutase: P3962_05245.

Further reactions
- D-Glucose 1-phosphate => CDP-glucose. CTP + D-Glucose 1-phosphate <=> Diphosphate + CDP-glucose (R00956, EC 2.7.7.33). Catalysed by glucose-1-phosphate cytidylyltransferase: rfbF (P3962_09245).
- D-Glucose => D-Glucose 6-phosphate. ATP + D-Glucose <=> ADP + D-Glucose 6-phosphate (R00299, EC 2.7.1.2). Catalysed by glucokinase: P3962_02210, P3962_10155.
- D-Glucose 6-phosphate <=> D-Fructose 6-phosphate (R00771, EC 5.3.1.9). Catalysed by glucose-6-phosphate isomerase: P3962_08385.
- Cellobiose => D-Glucose 1-phosphate + D-Glucose. Cellobiose + Orthophosphate <=> D-Glucose 1-phosphate + D-Glucose (R00952, EC 2.4.1.20). Catalysed by cellobiose phosphorylase: P3962_05575.
- Maltose => D-Glucose + Amylose. Amylose + n D-Glucose <=> n Maltose (R05196, EC 2.4.1.25). Catalysed by 4-alpha-glucanotransferase: malQ.
- D-Fructose => D-Fructose 6-phosphate. ATP + D-Fructose <=> ADP + D-Fructose 6-phosphate (R00760, EC 2.7.1.4). Catalysed by fructokinase: P3962_10150.

Modules complete in this genome
- Glycogen degradation, glycogen => glucose-6P (M00855)
- Glycogen biosynthesis, glucose-1P => glycogen/starch (M00854)
